pentose phosphate pathway in Arabidopsis thaliana
Subsystem of Model Exported from COBRA Toolbox (ankueken/concordant_complexes), a genome-scale metabolic model of Arabidopsis thaliana. It holds 5 reactions and 15 genes.

1. G6P dehydrogenase, EC 1.1.1.49
   NADP+ + Glucose 6-phosphate -> H+, proton + NADPH + Glucono-delta-lactone-6-phosphate  (unknownCompartment2)
   Genes: gp_G@_FIVE__G__ONE____THREE____ONE____ONE____ZERO__ or gp_G@_ONE__G__TWO____FOUR____TWO____EIGHT____ZERO__ or gp_G@_THREE__G__TWO____SEVEN____THREE____ZERO____ZERO__ or gp_G@_FIVE__G__THREE____FIVE____SEVEN____NINE____ZERO__ or gp_G@_ONE__G__ZERO____NINE____FOUR____TWO____ZERO__

2. 6-Phosphogluconolactonase, EC 3.1.1.31
   H2O, water + Glucono-delta-lactone-6-phosphate -> H+, proton + 6-Phospho-D-gluconate  (unknownCompartment2)
   Genes: gp_G@_ONE__G__ONE____THREE____SEVEN____ZERO____ZERO__ or gp_G@_THREE__G__FOUR____NINE____THREE____SIX____ZERO__ or gp_G@_FIVE__G__TWO____FOUR____FOUR____TWO____ZERO__ or gp_G@_FIVE__G__TWO____FOUR____FOUR____ONE____ZERO__ or gp_G@_FIVE__G__TWO____FOUR____FOUR____ZERO____ZERO__

3. 6PG dehydrogenase, EC 1.1.1.44
   NAD+ + 6-Phospho-D-gluconate <-> CO2, carbon dioxide + Ribulose 5-phosphate + NADH  (unknownCompartment2)
   Genes: gp_G@_THREE__G__ZERO____TWO____THREE____SIX____ZERO__ or gp_G@_ONE__G__SIX____FOUR____ONE____NINE____ZERO__ or gp_G@_FIVE__G__FOUR____ONE____SIX____SEVEN____ZERO__

4. 6PG dehydrogenase, EC 1.1.1.44
   NADP+ + 6-Phospho-D-gluconate <-> NADPH + CO2, carbon dioxide + Ribulose 5-phosphate  (unknownCompartment2)
   Genes: gp_G@_THREE__G__ZERO____TWO____THREE____SIX____ZERO__ or gp_G@_ONE__G__SIX____FOUR____ONE____NINE____ZERO__ or gp_G@_FIVE__G__FOUR____ONE____SIX____SEVEN____ZERO__

5. Transaldolase, EC 2.2.1.2
   Glyceraldehyde 3-phosphate + Sedoheptulose 7-phosphate <-> Fructose 6-phosphate + Erythrose 4-phosphate  (unknownCompartment2)
   Genes: gp_G@_FIVE__G__ONE____THREE____FOUR____TWO____ZERO__ or gp_G@_ONE__G__ONE____TWO____TWO____THREE____ZERO__